A KEGG organism pathway
Organism: Citrobacter sp. TBCP-5362 (Prokaryotes > Bacteria > Enterobacteria > Citrobacter)
Projected from a reference pathway through KEGG orthologs, so not all of it need apply to this organism.
Only part of this genome's gene assignments is listed here.

Reaction sequence 1 (genes listed for only part of it)
(1) Acetyl-[acyl-carrier protein] + Malonyl-[acyl-carrier protein] => Acetoacetyl-[acp]. Acetyl-[acyl-carrier protein] + Malonyl-[acyl-carrier protein] <=> Acetoacetyl-[acp] + CO2 + Acyl-carrier protein (R04355, EC 2.3.1.41). Catalysed by 3-oxoacyl-[acyl-carrier-protein] synthase I: FD428_01170.
(2) Acetoacetyl-[acp] <=> (3R)-3-Hydroxybutanoyl-[acyl-carrier protein]. Reaction R04533.
(3) (3R)-3-Hydroxybutanoyl-[acyl-carrier protein] <=> But-2-enoyl-[acyl-carrier protein]. (3R)-3-Hydroxybutanoyl-[acyl-carrier protein] <=> But-2-enoyl-[acyl-carrier protein] + H2O (R04428, EC 4.2.1.59). Catalysed by 3-hydroxyacyl-[acyl-carrier protein] dehydratase / trans-2-decenoyl-[acyl-carrier protein] isomerase: fabA (FD428_13280); 3-hydroxyacyl-[acyl-carrier-protein] dehydratase: fabZ (FD428_17360).
(4) But-2-enoyl-[acyl-carrier protein] <=> Butyryl-[acp]. Butyryl-[acp] + NAD+ <=> But-2-enoyl-[acyl-carrier protein] + NADH + H+ (R04429, EC 1.3.1.9). Catalysed by enoyl-[acyl-carrier protein] reductase I: fabI (FD428_10455). Alternatively: Butyryl-[acp] + NADP+ <=> But-2-enoyl-[acyl-carrier protein] + NADPH + H+ (R04430, EC 1.3.1.10). Catalysed by enoyl-[acyl-carrier protein] reductase I: fabI.
(5) Butyryl-[acp] + Malonyl-[acyl-carrier protein] => 3-Oxohexanoyl-[acp]. Butyryl-[acp] + Malonyl-[acyl-carrier protein] <=> 3-Oxohexanoyl-[acp] + CO2 + Acyl-carrier protein (R04952, EC 2.3.1.41). Catalysed by 3-oxoacyl-[acyl-carrier-protein] synthase I: FD428_01170.
(6) 3-Oxohexanoyl-[acp] <=> (3R)-3-Hydroxyhexanoyl-[acyl-carrier protein]. Reaction R04953.
(7) (3R)-3-Hydroxyhexanoyl-[acyl-carrier protein] <=> trans-Hex-2-enoyl-[acp]. (3R)-3-Hydroxyhexanoyl-[acyl-carrier protein] <=> trans-Hex-2-enoyl-[acp] + H2O (R04954, EC 4.2.1.59). Catalysed by 3-hydroxyacyl-[acyl-carrier protein] dehydratase / trans-2-decenoyl-[acyl-carrier protein] isomerase: fabA; 3-hydroxyacyl-[acyl-carrier-protein] dehydratase: fabZ.
(8) trans-Hex-2-enoyl-[acp] <=> Hexanoyl-[acp]. Hexanoyl-[acp] + NAD+ <=> trans-Hex-2-enoyl-[acp] + NADH + H+ (R04955, EC 1.3.1.9). Catalysed by enoyl-[acyl-carrier protein] reductase I: fabI. Alternatively: Hexanoyl-[acp] + NADP+ <=> trans-Hex-2-enoyl-[acp] + NADPH + H+ (R04956, EC 1.3.1.10). Catalysed by enoyl-[acyl-carrier protein] reductase I: fabI.
(9) Hexanoyl-[acp] + Malonyl-[acyl-carrier protein] => 3-Oxooctanoyl-[acp]. Hexanoyl-[acp] + Malonyl-[acyl-carrier protein] <=> 3-Oxooctanoyl-[acp] + CO2 + Acyl-carrier protein (R04957, EC 2.3.1.41). Catalysed by 3-oxoacyl-[acyl-carrier-protein] synthase I: FD428_01170.
(10) 3-Oxooctanoyl-[acp] <=> (3R)-3-Hydroxyoctanoyl-[acyl-carrier protein]. Reaction R04536.
(11) (3R)-3-Hydroxyoctanoyl-[acyl-carrier protein] <=> trans-Oct-2-enoyl-[acp]. (3R)-3-Hydroxyoctanoyl-[acyl-carrier protein] <=> trans-Oct-2-enoyl-[acp] + H2O (R04537, EC 4.2.1.59). Catalysed by 3-hydroxyacyl-[acyl-carrier protein] dehydratase / trans-2-decenoyl-[acyl-carrier protein] isomerase: fabA; 3-hydroxyacyl-[acyl-carrier-protein] dehydratase: fabZ.
(12) trans-Oct-2-enoyl-[acp] <=> Octanoyl-[acp]. Octanoyl-[acp] + NAD+ <=> trans-Oct-2-enoyl-[acp] + NADH + H+ (R04958, EC 1.3.1.9). Catalysed by enoyl-[acyl-carrier protein] reductase I: fabI. Alternatively: Octanoyl-[acp] + NADP+ <=> trans-Oct-2-enoyl-[acp] + NADPH + H+ (R04959, EC 1.3.1.10). Catalysed by enoyl-[acyl-carrier protein] reductase I: fabI.
(13) Octanoyl-[acp] + Malonyl-[acyl-carrier protein] => 3-Oxodecanoyl-[acp]. Octanoyl-[acp] + Malonyl-[acyl-carrier protein] <=> 3-Oxodecanoyl-[acp] + CO2 + Acyl-carrier protein (R04960, EC 2.3.1.41). Catalysed by 3-oxoacyl-[acyl-carrier-protein] synthase I: FD428_01170.
(14) 3-Oxodecanoyl-[acp] <=> (3R)-3-Hydroxydecanoyl-[acyl-carrier protein]. Reaction R04534.
(15) (3R)-3-Hydroxydecanoyl-[acyl-carrier protein] <=> trans-Dec-2-enoyl-[acp]. (3R)-3-Hydroxydecanoyl-[acyl-carrier protein] <=> trans-Dec-2-enoyl-[acp] + H2O (R04535, EC 4.2.1.59). Catalysed by 3-hydroxyacyl-[acyl-carrier protein] dehydratase / trans-2-decenoyl-[acyl-carrier protein] isomerase: fabA; 3-hydroxyacyl-[acyl-carrier-protein] dehydratase: fabZ.
(16) trans-Dec-2-enoyl-[acp] <=> Decanoyl-[acp]. Decanoyl-[acp] + NAD+ <=> trans-Dec-2-enoyl-[acp] + NADH + H+ (R04961, EC 1.3.1.9). Catalysed by enoyl-[acyl-carrier protein] reductase I: fabI. Alternatively: Decanoyl-[acp] + NADP+ <=> trans-Dec-2-enoyl-[acp] + NADPH + H+ (R04962, EC 1.3.1.10). Catalysed by enoyl-[acyl-carrier protein] reductase I: fabI.
(17) Decanoyl-[acp] + Malonyl-[acyl-carrier protein] => 3-Oxododecanoyl-[acp]. Decanoyl-[acp] + Malonyl-[acyl-carrier protein] <=> 3-Oxododecanoyl-[acp] + CO2 + Acyl-carrier protein (R04963, EC 2.3.1.41). Catalysed by 3-oxoacyl-[acyl-carrier-protein] synthase I: FD428_01170.
(18) 3-Oxododecanoyl-[acp] <=> (3R)-3-Hydroxydodecanoyl-[acyl-carrier protein]. Reaction R04964.
(19) (3R)-3-Hydroxydodecanoyl-[acyl-carrier protein] <=> trans-Dodec-2-enoyl-[acp]. (3R)-3-Hydroxydodecanoyl-[acyl-carrier protein] <=> trans-Dodec-2-enoyl-[acp] + H2O (R04965, EC 4.2.1.59). Catalysed by 3-hydroxyacyl-[acyl-carrier protein] dehydratase / trans-2-decenoyl-[acyl-carrier protein] isomerase: fabA; 3-hydroxyacyl-[acyl-carrier-protein] dehydratase: fabZ.
(20) trans-Dodec-2-enoyl-[acp] <=> Dodecanoyl-[acyl-carrier protein]. Dodecanoyl-[acyl-carrier protein] + NAD+ <=> trans-Dodec-2-enoyl-[acp] + NADH + H+ (R04724, EC 1.3.1.9). Catalysed by enoyl-[acyl-carrier protein] reductase I: fabI. Alternatively: Dodecanoyl-[acyl-carrier protein] + NADP+ <=> trans-Dodec-2-enoyl-[acp] + NADPH + H+ (R04725, EC 1.3.1.10). Catalysed by enoyl-[acyl-carrier protein] reductase I: fabI.
(21) Dodecanoyl-[acyl-carrier protein] + Malonyl-[acyl-carrier protein] => 3-Oxotetradecanoyl-[acp]. Dodecanoyl-[acyl-carrier protein] + Malonyl-[acyl-carrier protein] <=> 3-Oxotetradecanoyl-[acp] + CO2 + Acyl-carrier protein (R04726, EC 2.3.1.41). Catalysed by 3-oxoacyl-[acyl-carrier-protein] synthase I: FD428_01170.
(22) 3-Oxotetradecanoyl-[acp] <=> (3R)-3-Hydroxytetradecanoyl-[acyl-carrier protein]. Reaction R04566.
(23) (3R)-3-Hydroxytetradecanoyl-[acyl-carrier protein] <=> trans-Tetradec-2-enoyl-[acp]. (3R)-3-Hydroxytetradecanoyl-[acyl-carrier protein] <=> trans-Tetradec-2-enoyl-[acp] + H2O (R04568, EC 4.2.1.59). Catalysed by 3-hydroxyacyl-[acyl-carrier protein] dehydratase / trans-2-decenoyl-[acyl-carrier protein] isomerase: fabA; 3-hydroxyacyl-[acyl-carrier-protein] dehydratase: fabZ.
(24) trans-Tetradec-2-enoyl-[acp] <=> Tetradecanoyl-[acp]. Tetradecanoyl-[acp] + NAD+ <=> trans-Tetradec-2-enoyl-[acp] + NADH + H+ (R04966, EC 1.3.1.9). Catalysed by enoyl-[acyl-carrier protein] reductase I: fabI. Alternatively: Tetradecanoyl-[acp] + NADP+ <=> trans-Tetradec-2-enoyl-[acp] + NADPH + H+ (R04967, EC 1.3.1.10). Catalysed by enoyl-[acyl-carrier protein] reductase I: fabI.
(25) Tetradecanoyl-[acp] + Malonyl-[acyl-carrier protein] => 3-Oxohexadecanoyl-[acp]. Tetradecanoyl-[acp] + Malonyl-[acyl-carrier protein] <=> 3-Oxohexadecanoyl-[acp] + CO2 + Acyl-carrier protein (R04968, EC 2.3.1.41). Catalysed by 3-oxoacyl-[acyl-carrier-protein] synthase I: FD428_01170.
(26) 3-Oxohexadecanoyl-[acp] <=> (3R)-3-Hydroxypalmitoyl-[acyl-carrier protein]. Reaction R04543.
(27) (3R)-3-Hydroxypalmitoyl-[acyl-carrier protein] <=> trans-Hexadec-2-enoyl-[acp]. (3R)-3-Hydroxypalmitoyl-[acyl-carrier protein] <=> trans-Hexadec-2-enoyl-[acp] + H2O (R04544, EC 4.2.1.59). Catalysed by 3-hydroxyacyl-[acyl-carrier protein] dehydratase / trans-2-decenoyl-[acyl-carrier protein] isomerase: fabA; 3-hydroxyacyl-[acyl-carrier-protein] dehydratase: fabZ.
(28) trans-Hexadec-2-enoyl-[acp] <=> Hexadecanoyl-[acp]. Hexadecanoyl-[acp] + NAD+ <=> trans-Hexadec-2-enoyl-[acp] + NADH + H+ (R04969, EC 1.3.1.9). Catalysed by enoyl-[acyl-carrier protein] reductase I: fabI. Alternatively: Hexadecanoyl-[acp] + NADP+ <=> trans-Hexadec-2-enoyl-[acp] + NADPH + H+ (R04970, EC 1.3.1.10). Catalysed by enoyl-[acyl-carrier protein] reductase I: fabI.

Further reactions
  Acetyl-CoA <=> Malonyl-CoA. ATP + Acetyl-CoA + HCO3- <=> ADP + Orthophosphate + Malonyl-CoA (R00742, EC 6.4.1.2). Catalysed by acetyl-CoA carboxylase, biotin carboxylase subunit: accC (FD428_02285); acetyl-CoA carboxylase carboxyl transferase subunit beta: accD (FD428_06875); acetyl-CoA carboxylase biotin carboxyl carrier protein: accB (FD428_02290).
  Malonyl-CoA => Malonyl-[acyl-carrier protein]. Malonyl-CoA + Acyl-carrier protein <=> CoA + Malonyl-[acyl-carrier protein] (R01626, EC 2.3.1.39). Catalysed by [acyl-carrier-protein] S-malonyltransferase: fabD (FD428_12680).
  Hexadecanoic acid => Palmitoyl-CoA. ATP + Hexadecanoic acid + CoA <=> AMP + Palmitoyl-CoA + Diphosphate (R01280, EC 6.2.1.3). Catalysed by long-chain-fatty-acid---CoA ligase: fadD (FD428_09505).
  Acyl-[acyl-carrier protein] + Malonyl-[acyl-carrier protein] => 3-Oxoacyl-[acyl-carrier protein]. Acyl-[acyl-carrier protein] + Malonyl-[acyl-carrier protein] <=> 3-Oxoacyl-[acyl-carrier protein] + CO2 + Acyl-carrier protein (R02768, EC 2.3.1.41). Catalysed by 3-oxoacyl-[acyl-carrier-protein] synthase I: FD428_01170.
  (3R)-3-Hydroxyacyl-[acyl-carrier protein] <=> trans-2,3-Dehydroacyl-[acyl-carrier protein]. (3R)-3-Hydroxyacyl-[acyl-carrier protein] <=> trans-2,3-Dehydroacyl-[acyl-carrier protein] + H2O (R10208, EC 4.2.1.59). Catalysed by 3-hydroxyacyl-[acyl-carrier protein] dehydratase / trans-2-decenoyl-[acyl-carrier protein] isomerase: fabA; 3-hydroxyacyl-[acyl-carrier-protein] dehydratase: fabZ.
  trans-2,3-Dehydroacyl-[acyl-carrier protein] <=> Acyl-[acyl-carrier protein]. Acyl-[acyl-carrier protein] + NAD+ <=> trans-2,3-Dehydroacyl-[acyl-carrier protein] + NADH + H+ (R01403, EC 1.3.1.9). Catalysed by enoyl-[acyl-carrier protein] reductase I: fabI.
  trans-2,3-Dehydroacyl-[acyl-carrier protein] <=> Acyl-[acyl-carrier protein]. Acyl-[acyl-carrier protein] + NADP+ <=> trans-2,3-Dehydroacyl-[acyl-carrier protein] + NADPH + H+ (R01404, EC 1.3.1.10). Catalysed by enoyl-[acyl-carrier protein] reductase I: fabI.
  Hexadecanoyl-[acp] + Malonyl-[acyl-carrier protein] => 3-Oxostearoyl-[acp]. Hexadecanoyl-[acp] + Malonyl-[acyl-carrier protein] <=> 3-Oxostearoyl-[acp] + Acyl-carrier protein + CO2 (R07762, EC 2.3.1.41). Catalysed by 3-oxoacyl-[acyl-carrier-protein] synthase I: FD428_01170.
  (3R)-3-Hydroxyoctadecanoyl-[acyl-carrier protein] <=> (2E)-Octadecenoyl-[acp]. (3R)-3-Hydroxyoctadecanoyl-[acyl-carrier protein] <=> (2E)-Octadecenoyl-[acp] + H2O (R07764, EC 2.3.1.-, 4.2.1.-). Catalysed by 3-hydroxyacyl-[acyl-carrier-protein] dehydratase: fabZ.
  (2E)-Octadecenoyl-[acp] <=> Octadecanoyl-[acyl-carrier protein]. (2E)-Octadecenoyl-[acp] + NADH + H+ <=> Octadecanoyl-[acyl-carrier protein] + NAD+ (R07765, EC 1.3.1.9). Catalysed by enoyl-[acyl-carrier protein] reductase I: fabI.
  trans-Dec-2-enoyl-[acp] <=> cis-Dec-3-enoyl-[acp] (R07639, EC 5.3.3.14). Catalysed by 3-hydroxyacyl-[acyl-carrier protein] dehydratase / trans-2-decenoyl-[acyl-carrier protein] isomerase: fabA.
  Long-chain fatty acid => Long-chain acyl-CoA. ATP + Long-chain fatty acid + CoA <=> AMP + Diphosphate + Long-chain acyl-CoA (R00390, EC 6.2.1.3). Catalysed by long-chain-fatty-acid---CoA ligase: fadD.

The pathway described above: Fatty acid biosynthesis - Citrobacter sp. TBCP-5362
KEGG pathway ciq00061
Class: Metabolism > Lipid metabolism

Modules complete in this genome
  beta-Oxidation, acyl-CoA synthesis (M00086)
  Fatty acid biosynthesis, elongation (M00083)
